One subsystem of AGORA2 Bacillus atrophaeus ATCC 49822 2, a genome-scale metabolic model of Bacillus atrophaeus ATCC 49822 2, version 2.01: 3 reactions and 1 gene.

1. biphenyl,NADH:oxygen oxidoreductase (2,3-hydroxylating)
   H+ + NADPH + O2 + Phenylbenzene => cis-2,3-Dihydro-2,3-dihydroxybiphenyl + NADP+  (cytosol)
   Genes: ytvA

2. biphenyl,NADH:oxygen oxidoreductase (2,3-hydroxylating)
   4-Monochloro-biphenyl + H+ + NADH + O2 => cis-2,3-Dihydro-2,3-dihydroxy-4-chlorobiphenyl + NAD+  (cytosol)
   Genes: ytvA

3. biphenyl,NADH2:oxygen oxidoreductase (2,3-hydroxylating)
   H+ + NADH + O2 + Phenylbenzene => cis-2,3-Dihydro-2,3-dihydroxybiphenyl + NAD+  (cytosol)
   Genes: ytvA

Subsystem: Dioxin degradation